Glycine, serine, alanine, and threonine metabolism in Streptococcus mutans ST1
Subsystem of AGORA2 Streptococcus mutans ST1, a genome-scale metabolic model of Streptococcus mutans ST1, version 2.01. It holds 13 reactions and 14 genes.

1. aspartate kinase, irreversible (ASPKi)
   L-aspartate + ATP → 4-Phospho-L-aspartate + ADP  (cytosol)
   Genes: 857118.3.453.peg

2. aspartate-semialdehyde dehydrogenase (ASAD), EC 1.2.1.11
   L-Aspartate 4-semialdehyde + Nicotinamide adenine dinucleotide phosphate + hydrogenphosphate ⇌ 4-Phospho-L-aspartate + proton + Nicotinamide adenine dinucleotide phosphate - reduced  (cytosol)
   Genes: 857118.3.843_2.peg

3. choline dehydrogenase (CHOLD), EC 1.1.1.-, 1.1.1.1
   Choline + Nicotinamide adenine dinucleotide → betaine aldehyde + proton + Nicotinamide adenine dinucleotide - reduced  (cytosol)
   Genes: SMU83_RS08810 or SMU83_RS03360

4. glycine cleavage complex (GCCb), EC 2.1.2.10
   S-Aminomethyldihydrolipoylprotein + 5,6,7,8-Tetrahydrofolate → Dihydrolipolprotein + 5,10-Methylenetetrahydrofolate + Ammonium  (cytosol)
   Genes: WP_002297254.1 or SMU83_RS01010

5. glycine-cleavage complex (GCCc), EC 1.8.1.4
   Dihydrolipolprotein + Nicotinamide adenine dinucleotide → proton + Lipoylprotein + Nicotinamide adenine dinucleotide - reduced  (cytosol)
   Genes: WP_002268215.1

6. Glycine Hydroxymethyltransferase, Reversible (GHMT2r), EC 2.1.2.1
   L-serine + 5,6,7,8-Tetrahydrofolate ⇌ Glycine + Water + 5,10-Methylenetetrahydrofolate  (cytosol)
   Genes: 857118.3.1204.peg

7. homoserine dehydrogenase (NADH) (HSDx), EC 1.1.1.3
   L-homoserine + Nicotinamide adenine dinucleotide ⇌ L-Aspartate 4-semialdehyde + proton + Nicotinamide adenine dinucleotide - reduced  (cytosol)
   Genes: 857118.3.821.peg

8. homoserine dehydrogenase (NADPH) (HSDy), EC 1.1.1.3
   L-homoserine + Nicotinamide adenine dinucleotide phosphate ⇌ L-Aspartate 4-semialdehyde + proton + Nicotinamide adenine dinucleotide phosphate - reduced  (cytosol)
   Genes: 857118.3.821.peg

9. homoserine kinase (HSK), EC 2.7.1.39
   ATP + L-homoserine → ADP + proton + O-phosphonato-L-homoserine(2-)  (cytosol)
   Genes: 857118.3.822_6.peg

10. Threonine Synthase (THRS), EC 4.2.3.1
   Water + O-phosphonato-L-homoserine(2-) → hydrogenphosphate + L-threonine  (cytosol)
   Genes: 857118.3.700.peg

11. L-Threonine Deaminase (THRD_L), EC 4.3.1.19
   L-threonine → 2-Oxobutanoate + Ammonium  (cytosol)
   Genes: 857118.3.1456_3.peg

12. Phosphoserine Transaminase (PSERT), EC 2.6.1.52
   3-phosphonatooxypyruvate(3-) + L-glutamate → 2-Oxoglutarate + O-Phospho-L-serine  (cytosol)
   Genes: 857118.3.366_2.peg

13. Phosphoserine Phosphatase (L-Serine) (PSP_L), EC 3.1.3.3
   Water + O-Phospho-L-serine → hydrogenphosphate + L-serine  (cytosol)
   Genes: 857118.3.940_4.peg

Genes: 857118.3.843_2.peg, 857118.3.453.peg, SMU83_RS08810, SMU83_RS03360, WP_002297254.1, SMU83_RS01010, WP_002268215.1, 857118.3.1204.peg, 857118.3.821.peg, 857118.3.822_6.peg, 857118.3.366_2.peg, 857118.3.940_4.peg, 857118.3.1456_3.peg, 857118.3.700.peg